One subsystem of blankName (JBiaggi/GECKO), a genome-scale metabolic model of Yarrowia lipolytica CLIB122: 4 reactions and 14 genes.

1. V-ATPase, Golgi
   H+_p+1 [cytoplasm] + ATP [cytoplasm] + H2O [cytoplasm] + 0.00275299 prot_Q6C0I1 [cytoplasm] + 0.00659065 prot_Q6C1H5 [cytoplasm] + 0.00423137 prot_Q6C1K0 [cytoplasm] + 0.00273869 prot_Q6C3X5 [cytoplasm] + 0.00949933 prot_Q6C4E9 [cytoplasm] + 0.00230223 prot_Q6C5Q2 [cytoplasm] + 0.0154741 prot_Q6C6F6 [cytoplasm] + 0.00819927 prot_Q6C6K9 [cytoplasm] + 0.00480772 prot_Q6CAR5 [cytoplasm] + 0.00716617 prot_Q6CH91 [cytoplasm] + 0.0112018 prot_Q6CHD8 [cytoplasm] + 0.0021186 prot_W0TYM5 [cytoplasm] -> ADP [cytoplasm] + 2 H+_p+1 [Golgi] + phosphate [cytoplasm]
   Genes: YALI0A11143g and YALI0E11355g and YALI0D00583g and YALI0E08617g and YALI0A09900g and YALI0F15631g and YALI0E16192g and YALI0F24475g and YALI0F16181g and YALI0E31471g and YALI0E27346g and YALI0E09933g

2. V-ATPase, Golgi
   H+_p+1 [cytoplasm] + ATP [cytoplasm] + H2O [cytoplasm] + 0.0151583 prot_Q6BZT1 [cytoplasm] + 0.0033691 prot_Q6C2A7 [cytoplasm] -> ADP [cytoplasm] + 2 H+_p+1 [Golgi] + phosphate [cytoplasm]
   Genes: YALI0F31119g and YALI0F09405g

3. V-ATPase, vacuole
   H+_p+1 [cytoplasm] + ATP [cytoplasm] + H2O [cytoplasm] + 0.00275299 prot_Q6C0I1 [cytoplasm] + 0.00659065 prot_Q6C1H5 [cytoplasm] + 0.00423137 prot_Q6C1K0 [cytoplasm] + 0.00273869 prot_Q6C3X5 [cytoplasm] + 0.00949933 prot_Q6C4E9 [cytoplasm] + 0.00230223 prot_Q6C5Q2 [cytoplasm] + 0.0154741 prot_Q6C6F6 [cytoplasm] + 0.00819927 prot_Q6C6K9 [cytoplasm] + 0.00480772 prot_Q6CAR5 [cytoplasm] + 0.00716617 prot_Q6CH91 [cytoplasm] + 0.0112018 prot_Q6CHD8 [cytoplasm] + 0.0021186 prot_W0TYM5 [cytoplasm] -> 2 H+_p+1 [vacuole] + ADP [cytoplasm] + phosphate [cytoplasm]
   Genes: YALI0A11143g and YALI0E11355g and YALI0D00583g and YALI0E08617g and YALI0A09900g and YALI0F15631g and YALI0E16192g and YALI0F24475g and YALI0F16181g and YALI0E31471g and YALI0E27346g and YALI0E09933g Closed in the default model.

4. V-ATPase, vacuole
   H+_p+1 [cytoplasm] + ATP [cytoplasm] + H2O [cytoplasm] + 0.0151583 prot_Q6BZT1 [cytoplasm] + 0.0033691 prot_Q6C2A7 [cytoplasm] -> 2 H+_p+1 [vacuole] + ADP [cytoplasm] + phosphate [cytoplasm]
   Genes: YALI0F31119g and YALI0F09405g Closed in the default model.

Genes: YALI0A11143g, YALI0E11355g, YALI0D00583g, YALI0E08617g, YALI0A09900g, YALI0F15631g, YALI0E16192g, YALI0F24475g, YALI0F16181g, YALI0E31471g, YALI0E27346g, YALI0E09933g, YALI0F31119g, YALI0F09405g

Subsystem: ATPase